Murein Recycling in an organism or community that the file does not name
Subsystem of iECP_1309 (pascalaldo/bigg_models_data), a genome-scale metabolic model of an organism or community that the file does not name. It holds 37 reactions and 28 genes.

reaction | equation | compartment | EC | gene rule | PMID
MDDEP2pp: murein D,D-endopeptidase (murein3px4p) (periplasm) | H2O + two disacharide linked murein units, tripeptide crosslinked tetrapeptide (A2pm->D-ala) (middle of chain) -> two linked disacharide tetrapeptide and tripeptide murein units (uncrosslinked, middle of chain) | periplasm | - | ECP_3269 or ECP_2367 or ECP_2173 | -
MLTGY2pp: murein lytic transglycosylase (murein4p3p) (periplasm) | two linked disacharide tetrapeptide and tripeptide murein units (uncrosslinked, middle of chain) -> N-Acetyl-D-glucosamine(anhydrous)N-Acetylmuramyl-tripeptide + N-Acetyl-D-glucosamine(anhydrous)N-Acetylmuramyl-tetrapeptide | periplasm | - | ECP_1236 or ECP_2560 or ECP_2957 or ECP_4778 or ECP_2796 or ECP_2661 | -
AGM3PApp: N-Acetyl-D-glucosamine(anhydrous)N-Acetylmuramyl-tripeptide amidase (periplasm) | N-Acetyl-D-glucosamine(anhydrous)N-Acetylmuramyl-tripeptide + H2O -> L-alanine-D-glutamate-meso-2,6-diaminoheptanedioate + N-Acetyl-D-glucosamine(anhydrous)N-Acetylmuramic acid | periplasm | - | ECP_2456 or ECP_2829 or ECP_4414 | -
3PEPTabcpp: tripeptide (LalaDgluMdap) transport via ABC system (periplasm) | H2O [cytosol] + ATP [cytosol] + L-alanine-D-glutamate-meso-2,6-diaminoheptanedioate [periplasm] -> H+ [cytosol] + Phosphate [cytosol] + ADP [cytosol] + L-alanine-D-glutamate-meso-2,6-diaminoheptanedioate [cytosol] | several | - | mppA and ECP_1291 and ECP_1292 and ECP_1293 and ECP_1294 | -
LADGMDH: L-alanyl-gamma-D-glutamyl-meso-diaminopimelate hydrolase | H2O + L-alanine-D-glutamate-meso-2,6-diaminoheptanedioate -> meso-2,6-Diaminoheptanedioate + L-alanine-D-glutamate | cytosol | - | ECP_1379 | -
ALAGLUE: L-alanyl-gamma-glutamate epimerase | L-alanine-D-glutamate <-> L-alanine-L-glutamate | cytosol | 5.1.1.20 | ECP_1378 | -
LALGP: L-alanyl-gamma-L-glutamate peptidase | H2O + L-alanine-L-glutamate -> L-Alanine + L-Glutamate | cytosol | 3.4.13.18 | ECP_0266 | -
UM3PL: UDP-N-acetylmuramate:L-alanyl-gamma-D-glutamyl-meso-diaminopimelate ligase | ATP + UDP-N-acetylmuramate + L-alanine-D-glutamate-meso-2,6-diaminoheptanedioate -> H+ + UDP-N-acetylmuramoyl-L-alanyl-D-gamma-glutamyl-meso-2,6-diaminopimelate + Phosphate + ADP | cytosol | - | ECP_4482 | -
AGMt2pp: GlcNAc-anhMurNAc transport in via proton symport (periplasm) | H+ [periplasm] + N-Acetyl-D-glucosamine(anhydrous)N-Acetylmuramic acid [periplasm] -> N-Acetyl-D-glucosamine(anhydrous)N-Acetylmuramic acid [cytosol] + H+ [cytosol] | several | - | ECP_0493 | -
AGMH: N-Acetyl-D-glucosamine(anhydrous)N-Acetylmuramyl beta -1,4-N-acetylglucosaminidase | H2O + N-Acetyl-D-glucosamine(anhydrous)N-Acetylmuramic acid -> 1,6-anhydrous-N-Acetylmuramate + N-Acetyl-D-glucosamine | cytosol | - | ECP_1099 | -
ACGAMK: N-acetylglucosamine kinase | ATP + N-Acetyl-D-glucosamine -> N-Acetyl-D-glucosamine 6-phosphate + H+ + ADP | cytosol | 2.7.1.59 | ECP_1113 | -
ANHMK: 1,6-anhydrous-N-Acetylmuramate kinase | H2O + ATP + 1,6-anhydrous-N-Acetylmuramate -> N-acetylmuramate 6-phosphate + ADP + H+ | cytosol | - | ECP_1586 | -
AGM3Pt2pp: GlcNAc-anhMurNAc tripeptide transport in via proton symport (periplasm) | N-Acetyl-D-glucosamine(anhydrous)N-Acetylmuramyl-tripeptide [periplasm] + H+ [periplasm] -> H+ [cytosol] + N-Acetyl-D-glucosamine(anhydrous)N-Acetylmuramyl-tripeptide [cytosol] | several | - | ECP_0493 | -
AGM3PA: N-Acetyl-D-glucosamine(anhydrous)N-Acetylmuramyl-tripeptide amidase | H2O + N-Acetyl-D-glucosamine(anhydrous)N-Acetylmuramyl-tripeptide -> N-Acetyl-D-glucosamine(anhydrous)N-Acetylmuramic acid + L-alanine-D-glutamate-meso-2,6-diaminoheptanedioate | cytosol | - | ECP_0110 | -
AGM3PH: N-Acetyl-D-glucosamine(anhydrous)N-Acetylmuramyl-tripeptide beta -1,4-N-acetylglucosaminidase | H2O + N-Acetyl-D-glucosamine(anhydrous)N-Acetylmuramyl-tripeptide -> 1,6-anhydrous-N-Acetylmuramyl-tripeptide + N-Acetyl-D-glucosamine | cytosol | - | ECP_1099 | -
AM3PA: anhydrous-N-Acetylmuramyl-tripeptide amidase | H2O + 1,6-anhydrous-N-Acetylmuramyl-tripeptide -> 1,6-anhydrous-N-Acetylmuramate + L-alanine-D-glutamate-meso-2,6-diaminoheptanedioate | cytosol | - | ECP_0110 | -
AGM4PApp: N-Acetyl-D-glucosamine(anhydrous)N-Acetylmuramyl-tetrapeptide amidase (periplasm) | H2O + N-Acetyl-D-glucosamine(anhydrous)N-Acetylmuramyl-tetrapeptide -> L-alanine-D-glutamate-meso-2,6-diaminoheptanedioate-D-alanine + N-Acetyl-D-glucosamine(anhydrous)N-Acetylmuramic acid | periplasm | - | ECP_2456 or ECP_2829 or ECP_4414 | -
4PCPpp: tetrapeptide L,D-carboxypeptidase (periplasm) | L-alanine-D-glutamate-meso-2,6-diaminoheptanedioate-D-alanine + H2O -> D-Alanine + L-alanine-D-glutamate-meso-2,6-diaminoheptanedioate | periplasm | - | - | -
4PEPTabcpp: tetrapeptide (LalaDgluMdapDala) transport via ABC system (periplasm) | L-alanine-D-glutamate-meso-2,6-diaminoheptanedioate-D-alanine [periplasm] + H2O [cytosol] + ATP [cytosol] -> L-alanine-D-glutamate-meso-2,6-diaminoheptanedioate-D-alanine [cytosol] + H+ [cytosol] + Phosphate [cytosol] + ADP [cytosol] | several | - | ECP_1290 and ECP_1291 and ECP_1292 and ECP_1293 and ECP_1294 | -
4PCP: tetrapeptide L,D-carboxypeptidase | H2O + L-alanine-D-glutamate-meso-2,6-diaminoheptanedioate-D-alanine -> D-Alanine + L-alanine-D-glutamate-meso-2,6-diaminoheptanedioate | cytosol | - | ECP_1235 | -
UM4PL: UDP-N-acetylmuramate:L-alanyl-gamma-D-glutamyl-meso-diaminopimelate-D-alanine ligase | ATP + L-alanine-D-glutamate-meso-2,6-diaminoheptanedioate-D-alanine + UDP-N-acetylmuramate -> UDP-N-acetylmuramoyl-L-alanyl-D-gamma-glutamyl-meso-2,6-diaminopimelate-D-alanine + ADP + H+ + Phosphate | cytosol | - | ECP_4482 | -
UM4PCP: UDP-N-acetylmuramoyl-L-alanyl-D-gamma-glutamyl-meso-2,6-diaminopimelate-D-alanine L,D-carboxypeptidase | H2O + UDP-N-acetylmuramoyl-L-alanyl-D-gamma-glutamyl-meso-2,6-diaminopimelate-D-alanine -> D-Alanine + UDP-N-acetylmuramoyl-L-alanyl-D-gamma-glutamyl-meso-2,6-diaminopimelate | cytosol | - | ECP_1235 | -
AGM4PCPpp: N-Acetyl-D-glucosamine(anhydrous)N-Acetylmuramyl-tetrapeptide L,D-carboxypeptidase (periplasmic) | N-Acetyl-D-glucosamine(anhydrous)N-Acetylmuramyl-tetrapeptide + H2O -> N-Acetyl-D-glucosamine(anhydrous)N-Acetylmuramyl-tripeptide + D-Alanine | periplasm | - | - | -
AGM4Pt2pp: GlcNAc-anhMurNAc tetrapeptide transport in via proton symport (periplasm) | H+ [periplasm] + N-Acetyl-D-glucosamine(anhydrous)N-Acetylmuramyl-tetrapeptide [periplasm] -> H+ [cytosol] + N-Acetyl-D-glucosamine(anhydrous)N-Acetylmuramyl-tetrapeptide [cytosol] | several | - | ECP_0493 | -
AGM4PA: N-Acetyl-D-glucosamine(anhydrous)N-Acetylmuramyl-tetrapeptide amidase | H2O + N-Acetyl-D-glucosamine(anhydrous)N-Acetylmuramyl-tetrapeptide -> L-alanine-D-glutamate-meso-2,6-diaminoheptanedioate-D-alanine + N-Acetyl-D-glucosamine(anhydrous)N-Acetylmuramic acid | cytosol | - | ECP_0110 | -
AGM4PCP: N-Acetyl-D-glucosamine(anhydrous)N-Acetylmuramyl-tetrapeptide L,D-carboxypeptidase | N-Acetyl-D-glucosamine(anhydrous)N-Acetylmuramyl-tetrapeptide + H2O -> D-Alanine + N-Acetyl-D-glucosamine(anhydrous)N-Acetylmuramyl-tripeptide | cytosol | - | ECP_1235 | -
AGM4PH: N-Acetyl-D-glucosamine(anhydrous)N-Acetylmuramyl-tetrapeptide beta -1,4-N-acetylglucosaminidase | H2O + N-Acetyl-D-glucosamine(anhydrous)N-Acetylmuramyl-tetrapeptide -> 1,6-anhydrous-N-Acetylmuramyl-tetrapeptide + N-Acetyl-D-glucosamine | cytosol | - | ECP_1099 | -
AM4PA: anhydrous-N-Acetylmuramyl-tetrapeptide amidase | H2O + 1,6-anhydrous-N-Acetylmuramyl-tetrapeptide -> L-alanine-D-glutamate-meso-2,6-diaminoheptanedioate-D-alanine + 1,6-anhydrous-N-Acetylmuramate | cytosol | - | ECP_0110 | -
AM4PCP: anhydrous-N-Acetylmuramyl-tetrapeptide L,D-carboxypeptidase | H2O + 1,6-anhydrous-N-Acetylmuramyl-tetrapeptide -> D-Alanine + 1,6-anhydrous-N-Acetylmuramyl-tripeptide | cytosol | - | ECP_1235 | -
MDDEP3pp: murein D,D-endopeptidase (murein5px4p) (periplasm) | two disacharide linked murein units, pentapeptide crosslinked tetrapeptide (A2pm->D-ala) (middle of chain) + H2O -> two linked disacharide pentapeptide and tetrapeptide murein units (uncrosslinked, middle of chain) | periplasm | - | ECP_3269 or ECP_2367 or ECP_2173 | -
MDDEP4pp: murein D,D-endopeptidase (murein4px4px4p) (periplasm) | three disacharide linked murein units (tetrapeptide crosslinked tetrapeptide (A2pm->D-ala) & tetrapeptide corsslinked tetrapeptide (A2pm->D-ala)) (middle of chain) + H2O -> three disacharide linked murein units (tetrapeptide crosslinked tetrapeptide (A2pm->D-ala), one uncrosslinked tetrapaptide) (middle of chain) | periplasm | - | ECP_3269 or ECP_2367 or ECP_2173 | -
MLTGY4pp: murein lytic transglycosylase (murein4px4p4p) (periplasm) | three disacharide linked murein units (tetrapeptide crosslinked tetrapeptide (A2pm->D-ala), one uncrosslinked tetrapaptide) (middle of chain) -> two disacharide linked murein units, tetrapeptide corsslinked tetrapeptide (A2pm->D-ala) (middle of chain) + N-Acetyl-D-glucosamine(anhydrous)N-Acetylmuramyl-tetrapeptide | periplasm | - | ECP_2661 or ECP_1236 or ECP_2957 or ECP_2560 or ECP_4778 or ECP_2796 | -
MDDEP1pp: murein D,D-endopeptidase (murein4px4p) (periplasm) | H2O + two disacharide linked murein units, tetrapeptide corsslinked tetrapeptide (A2pm->D-ala) (middle of chain) -> two linked disacharide tetrapeptide murein units (uncrosslinked, middle of chain) | periplasm | - | ECP_3269 or ECP_2367 or ECP_2173 | -
MLTGY1pp: murein lytic transglycosylase (murein4p4p) (periplasm) | two linked disacharide tetrapeptide murein units (uncrosslinked, middle of chain) -> 2 N-Acetyl-D-glucosamine(anhydrous)N-Acetylmuramyl-tetrapeptide | periplasm | - | ECP_2560 or ECP_2957 or ECP_4778 or ECP_2796 or ECP_2661 or ECP_1236 | -
MLDEP1pp: murein L,D-endopeptidase (murein3px3p) (periplasm) | H2O + two disacharide linked murein units, tripeptide crosslinked tripeptide (A2pm->A2pm) (middle of chain) -> two linked disacharide tripeptide murein units (uncrosslinked, middle of chain) | periplasm | - | - | -
MLTGY3pp: murein lytic transglycosylase (murein3p3p) (periplasm) | two linked disacharide tripeptide murein units (uncrosslinked, middle of chain) -> 2 N-Acetyl-D-glucosamine(anhydrous)N-Acetylmuramyl-tripeptide | periplasm | - | ECP_1236 or ECP_2957 or ECP_2560 or ECP_4778 or ECP_2796 or ECP_2661 | -
MLDEP2pp: murein L,D-endopeptidase (murein5px3p) (periplasm) | H2O + two disacharide linked murein units, pentapeptide corsslinked tripeptide (A2pm->A2pm) (middle of chain) -> two linked disacharide pentapeptide and tripeptide murein units (uncrosslinked, middle of chain) | periplasm | - | - | -

Genes: mppA, ECP_1291, ECP_1292, ECP_1293, ECP_1294, ECP_1235, ECP_1290, ECP_1113, ECP_0110, ECP_2456, ECP_2829, ECP_4414, ECP_1099, ECP_0493, ECP_1378, ECP_1586, ECP_1379, ECP_0266, ECP_3269, ECP_2367, ECP_2173, ECP_2560, ECP_2957, ECP_4778, ECP_2796, ECP_2661, ECP_1236, ECP_4482